A KEGG organism pathway
Organism: Lethenteron reissneri (Far Eastern brook lamprey) (Eukaryotes > Animals > other Vertebrates > Jawless fishes)
Projected from a reference pathway through KEGG orthologs, so not all of it need apply to this organism.

[Reaction sequence 1]
1. beta-D-Glucose 6-phosphate <=> D-Glucono-1,5-lactone 6-phosphate. beta-D-Glucose 6-phosphate + NADP+ <=> D-Glucono-1,5-lactone 6-phosphate + NADPH + H+ (R02736, EC 1.1.1.363, 1.1.1.49). Catalysed by glucose-6-phosphate 1-dehydrogenase: G6PD (133356533). Alternatively: beta-D-Glucose 6-phosphate + NAD+ <=> D-Glucono-1,5-lactone 6-phosphate + NADH + H+ (R10907, EC 1.1.1.363). Catalysed by glucose-6-phosphate 1-dehydrogenase: G6PD.
2. D-Glucono-1,5-lactone 6-phosphate <=> 6-Phospho-D-gluconate. D-Glucono-1,5-lactone 6-phosphate + H2O <=> 6-Phospho-D-gluconate (R02035, EC 3.1.1.31). Catalysed by 6-phosphogluconolactonase: PGLS (133341913).
3. 6-Phospho-D-gluconate <=> D-Ribulose 5-phosphate. 6-Phospho-D-gluconate + NADP+ <=> D-Ribulose 5-phosphate + CO2 + NADPH + H+ (R01528, EC 1.1.1.44). Catalysed by 6-phosphogluconate dehydrogenase: PGD (133351201). Alternatively: 6-Phospho-D-gluconate + NAD+ <=> D-Ribulose 5-phosphate + CO2 + NADH + H+ (R10221, EC 1.1.1.343). Catalysed by 6-phosphogluconate dehydrogenase: PGD.
4. D-Ribulose 5-phosphate <=> D-Xylulose 5-phosphate (R01529, EC 5.1.3.1). Catalysed by ribulose-phosphate 3-epimerase: 133344579.
5. From the product of step 3: D-Ribulose 5-phosphate <=> D-Ribose 5-phosphate. D-Ribose 5-phosphate <=> D-Ribulose 5-phosphate (R01056, EC 5.3.1.6). Catalysed by ribose 5-phosphate isomerase A: RPIA (133343534).
6. D-Ribose 5-phosphate + D-Xylulose 5-phosphate <=> Sedoheptulose 7-phosphate + D-Glyceraldehyde 3-phosphate. Sedoheptulose 7-phosphate + D-Glyceraldehyde 3-phosphate <=> D-Ribose 5-phosphate + D-Xylulose 5-phosphate (R01641, EC 2.2.1.1). Catalysed by transketolase: 133355650.
7. Sedoheptulose 7-phosphate + D-Glyceraldehyde 3-phosphate <=> D-Erythrose 4-phosphate + D-Fructose 6-phosphate (R08575, EC 2.2.1.2). Catalysed by transaldolase: TALDO1 (133360350).
8. D-Erythrose 4-phosphate + D-Xylulose 5-phosphate <=> D-Fructose 6-phosphate + D-Glyceraldehyde 3-phosphate. D-Fructose 6-phosphate + D-Glyceraldehyde 3-phosphate <=> D-Erythrose 4-phosphate + D-Xylulose 5-phosphate (R01067, EC 2.2.1.1). Catalysed by transketolase: 133355650.
9. D-Fructose 6-phosphate <=> alpha-D-Glucose 6-phosphate. alpha-D-Glucose 6-phosphate <=> D-Fructose 6-phosphate (R13199, EC 5.3.1.9). Catalysed by glucose-6-phosphate isomerase: 133340431, 133357919, 133357926, 133357939.
10. alpha-D-Glucose 6-phosphate <=> beta-D-Glucose 6-phosphate (R02739, EC 5.3.1.9). Catalysed by glucose-6-phosphate isomerase: 133340431, 133357919, 133357926, 133357939.

[Reaction sequence 2 (genes listed for only part of it)]
1. CO2 + D-Ribulose 1,5-bisphosphate <=> 3-Phospho-D-glycerate. Reaction R00024. No gene is listed for this step.
2. 3-Phospho-D-glycerate <=> 3-Phospho-D-glyceroyl phosphate. ATP + 3-Phospho-D-glycerate <=> ADP + 3-Phospho-D-glyceroyl phosphate (R01512, EC 2.7.2.3). Catalysed by phosphoglycerate kinase: 133357665, 133362879.
3. 3-Phospho-D-glyceroyl phosphate <=> D-Glyceraldehyde 3-phosphate. D-Glyceraldehyde 3-phosphate + Orthophosphate + NAD+ <=> 3-Phospho-D-glyceroyl phosphate + NADH + H+ (R01061, EC 1.2.1.12). Catalysed by glyceraldehyde 3-phosphate dehydrogenase (phosphorylating): GAPDH (133348595).
4. D-Glyceraldehyde 3-phosphate <=> Glycerone phosphate (R01015, EC 5.3.1.1). Catalysed by triosephosphate isomerase (TIM): TPI1 (133352297).
5. D-Glyceraldehyde 3-phosphate + Glycerone phosphate <=> D-Fructose 1,6-bisphosphate. D-Fructose 1,6-bisphosphate <=> Glycerone phosphate + D-Glyceraldehyde 3-phosphate (R01068, EC 4.1.2.13). Catalysed by fructose-bisphosphate aldolase, class I: 133348527, 133348971.
6. D-Fructose 1,6-bisphosphate <=> D-Fructose 6-phosphate. D-Fructose 1,6-bisphosphate + H2O <=> D-Fructose 6-phosphate + Orthophosphate (R00762, EC 3.1.3.11). Catalysed by fructose-1,6-bisphosphatase I: 133343699, 133354302.
7. D-Fructose 6-phosphate + D-Glyceraldehyde 3-phosphate <=> D-Erythrose 4-phosphate + D-Xylulose 5-phosphate. Reaction R01067 (133355650), as in step 8 of reaction sequence 1.
8. D-Erythrose 4-phosphate + Glycerone phosphate <=> Sedoheptulose 1,7-bisphosphate. Sedoheptulose 1,7-bisphosphate <=> Glycerone phosphate + D-Erythrose 4-phosphate (R01829, EC 4.1.2.13). Catalysed by fructose-bisphosphate aldolase, class I: 133348527, 133348971.
9. From the product of step 7: D-Erythrose 4-phosphate + D-Fructose 6-phosphate <=> Sedoheptulose 7-phosphate + D-Glyceraldehyde 3-phosphate. Reaction R08575 (TALDO1), as in step 7 of reaction sequence 1.
10. From the product of step 8: Sedoheptulose 1,7-bisphosphate <=> Sedoheptulose 7-phosphate. Reaction R01845. No gene is listed for this step.
11. Sedoheptulose 7-phosphate + D-Glyceraldehyde 3-phosphate <=> D-Ribose 5-phosphate + D-Xylulose 5-phosphate. Reaction R01641 (133355650), as in step 6 of reaction sequence 1.
12. D-Ribose 5-phosphate <=> D-Ribulose 5-phosphate. Reaction R01056 (RPIA), as in step 5 of reaction sequence 1.
13. From the product of step 11: D-Xylulose 5-phosphate <=> D-Ribulose 5-phosphate. Reaction R01529 (133344579), as in step 4 of reaction sequence 1.
14. D-Ribulose 5-phosphate <=> D-Ribulose 1,5-bisphosphate. Reaction R01523. No gene is listed for this step.

[Further reactions]
- Acetyl-CoA <=> Malonyl-CoA. ATP + Acetyl-CoA + HCO3- <=> ADP + Orthophosphate + Malonyl-CoA (R00742, EC 6.4.1.2). Catalysed by acetyl-CoA carboxylase / biotin carboxylase 1: 133348511, ACACA (133348916).
- 3-Hydroxypropionyl-CoA <=> Propenoyl-CoA. 3-Hydroxypropionyl-CoA <=> Propenoyl-CoA + H2O (R03045, EC 4.2.1.17). Catalysed by enoyl-CoA hydratase: ECHS1 (133351811); enoyl-CoA hydratase / long-chain 3-hydroxyacyl-CoA dehydrogenase: HADHA (133353194).
- Propanoyl-CoA <=> (S)-Methylmalonyl-CoA. ATP + Propanoyl-CoA + HCO3- <=> ADP + Orthophosphate + (S)-Methylmalonyl-CoA (R01859, EC 6.4.1.3). Catalysed by propionyl-CoA carboxylase alpha subunit: PCCA (133340622).
- (S)-Methylmalonyl-CoA <=> (R)-Methylmalonyl-CoA. (R)-Methylmalonyl-CoA <=> (S)-Methylmalonyl-CoA (R02765, EC 5.1.99.1). Catalysed by methylmalonyl-CoA/ethylmalonyl-CoA epimerase: 133360281, 133360282.
- Succinate <=> Fumarate. Quinone + Succinate <=> Hydroquinone + Fumarate (R02164, EC 1.3.5.1). Catalysed by succinate dehydrogenase (ubiquinone) flavoprotein subunit: SDHA (133349632); succinate dehydrogenase (ubiquinone) iron-sulfur subunit: SDHB (133339541); succinate dehydrogenase (ubiquinone) cytochrome b560 subunit: SDHC (133347474); succinate dehydrogenase (ubiquinone) membrane anchor subunit: SDHD (133347764).
- Fumarate <=> (S)-Malate. (S)-Malate <=> Fumarate + H2O (R01082, EC 4.2.1.2). Catalysed by fumarate hydratase, class II: FH (133341184).
- Crotonoyl-CoA <=> (S)-3-Hydroxybutanoyl-CoA. (S)-3-Hydroxybutanoyl-CoA <=> Crotonoyl-CoA + H2O (R03026, EC 4.2.1.17). Catalysed by enoyl-CoA hydratase: ECHS1; enoyl-CoA hydratase / long-chain 3-hydroxyacyl-CoA dehydrogenase: HADHA.
- (S)-3-Hydroxybutanoyl-CoA <=> Acetoacetyl-CoA. (S)-3-Hydroxybutanoyl-CoA + NAD+ <=> Acetoacetyl-CoA + NADH + H+ (R01975, EC 1.1.1.35). Catalysed by 3-hydroxyacyl-CoA dehydrogenase: HADH (133354476).
- Acetoacetyl-CoA <=> Acetyl-CoA. 2 Acetyl-CoA <=> CoA + Acetoacetyl-CoA (R00238, EC 2.3.1.9). Catalysed by acetyl-CoA C-acetyltransferase: ACAT1 (133343732), 133360722, 133360809.
- Pyruvate <=> Oxaloacetate. ATP + Pyruvate + HCO3- <=> ADP + Orthophosphate + Oxaloacetate (R00344, EC 6.4.1.1). Catalysed by pyruvate carboxylase: 133342275.
- Oxaloacetate <=> (S)-Malate. (S)-Malate + NAD+ <=> Oxaloacetate + NADH + H+ (R00342, EC 1.1.1.37). Catalysed by malate dehydrogenase: MDH1 (133347344); malate dehydrogenase: MDH2 (133348294).
- 2-Oxoglutarate <=> Isocitrate. Isocitrate + NADP+ <=> 2-Oxoglutarate + CO2 + NADPH + H+ (R00267, EC 1.1.1.42). Catalysed by isocitrate dehydrogenase: IDH2 (133351000), IDH1 (133356480).
- Isocitrate <=> cis-Aconitate. Isocitrate <=> cis-Aconitate + H2O (R01900, EC 4.2.1.3). Catalysed by aconitate hydratase: 133343717, ACO1 (133346439), ACO2 (133358670).
- cis-Aconitate <=> Citrate. Citrate <=> cis-Aconitate + H2O (R01325, EC 4.2.1.3). Catalysed by aconitate hydratase: 133343717, ACO1, ACO2.
- Citrate <=> Acetyl-CoA. ATP + Citrate + CoA <=> ADP + Orthophosphate + Acetyl-CoA + Oxaloacetate (R00352, EC 2.3.3.8). Catalysed by ATP citrate (pro-S)-lyase: 133344807, 133345095.
- (2S)-Ethylmalonyl-CoA <=> (2R)-Ethylmalonyl-CoA (R09979, EC 5.1.99.1). Catalysed by methylmalonyl-CoA/ethylmalonyl-CoA epimerase: 133360281, 133360282.
- Oxaloacetate + Acetyl-CoA <=> Citrate. Citrate + CoA <=> Acetyl-CoA + H2O + Oxaloacetate (R00351, EC 2.3.3.1). Catalysed by citrate synthase: CS (133356341).
- Isocitrate <=> Oxalosuccinate. Isocitrate + NADP+ <=> Oxalosuccinate + NADPH + H+ (R01899, EC 1.1.1.42). Catalysed by isocitrate dehydrogenase: IDH2, IDH1.
- Oxalosuccinate <=> 2-Oxoglutarate. Oxalosuccinate <=> 2-Oxoglutarate + CO2 (R00268, EC 1.1.1.42). Catalysed by isocitrate dehydrogenase: IDH2, IDH1.
- 2-Oxoglutarate <=> L-Glutamate. L-Glutamate + NADP+ + H2O <=> 2-Oxoglutarate + Ammonia + NADPH + H+ (R00248, EC 1.4.1.3). Catalysed by glutamate dehydrogenase (NAD(P)+): GLUD1 (133350728), 133354333.
- Glutaryl-CoA <=> Crotonoyl-CoA. Glutaryl-CoA + Electron-transferring flavoprotein <=> Crotonoyl-CoA + Reduced electron-transferring flavoprotein + CO2 (R02488, EC 1.3.8.6). Catalysed by glutaryl-CoA dehydrogenase: GCDH (133350227).
- L-2-Aminoadipate <=> 2-Oxoadipate. L-2-Aminoadipate + 2-Oxoglutarate <=> 2-Oxoadipate + L-Glutamate (R01939, EC 2.6.1.39). Catalysed by kynurenine/2-aminoadipate aminotransferase: AADAT (133347810).
- Glycine <=> L-Serine. 5,10-Methylenetetrahydrofolate + Glycine + H2O <=> Tetrahydrofolate + L-Serine (R00945, EC 2.1.2.1). Catalysed by glycine hydroxymethyltransferase: SHMT1 (133340600), SHMT2 (133346051).
- L-Serine <=> Hydroxypyruvate. L-Serine + Glyoxylate <=> Hydroxypyruvate + Glycine (R00588, EC 2.6.1.45). Catalysed by alanine-glyoxylate transaminase / serine-glyoxylate transaminase / serine-pyruvate transaminase: AGXT (133351163).
- Hydroxypyruvate <=> D-Glycerate. D-Glycerate + NAD+ <=> Hydroxypyruvate + NADH + H+ (R01388, EC 1.1.1.81). Catalysed by glyoxylate/hydroxypyruvate reductase: 133354439, 133354515.
- D-Glycerate <=> 2-Phospho-D-glycerate. D-Glycerate + ATP <=> 2-Phospho-D-glycerate + ADP (R08572, EC 2.7.1.165). Catalysed by glycerate 2-kinase: GLYCTK (133344276).
- 2-Phospho-D-glycerate <=> Phosphoenolpyruvate. 2-Phospho-D-glycerate <=> Phosphoenolpyruvate + H2O (R00658, EC 4.2.1.11). Catalysed by enolase 1/2/3: 133340917, 133348587, 133351030.
- 5-Carboxy-2-pentenoyl-CoA <=> (3S)-3-Hydroxyadipyl-CoA. 5-Carboxy-2-pentenoyl-CoA + H2O <=> (3S)-3-Hydroxyadipyl-CoA (R06942, EC 4.2.1.17). Catalysed by enoyl-CoA hydratase: ECHS1; enoyl-CoA hydratase / long-chain 3-hydroxyacyl-CoA dehydrogenase: HADHA.
- (3S)-3-Hydroxyadipyl-CoA <=> 3-Oxoadipyl-CoA. (3S)-3-Hydroxyadipyl-CoA + NAD+ <=> 3-Oxoadipyl-CoA + NADH + H+ (R06941, EC 1.1.1.35). Catalysed by 3-hydroxyacyl-CoA dehydrogenase: HADH.
- Oxaloacetate <=> L-Aspartate. L-Aspartate + 2-Oxoglutarate <=> Oxaloacetate + L-Glutamate (R00355, EC 2.6.1.1). Catalysed by aspartate aminotransferase, cytoplasmic: 133340548; aspartate aminotransferase, mitochondrial: GOT2 (133350887).
- Pyruvate <=> L-Alanine. L-Alanine + 2-Oxoglutarate <=> Pyruvate + L-Glutamate (R00258, EC 2.6.1.2). Catalysed by alanine transaminase: 133350929.
- Acetate <=> Acetyl-CoA. ATP + Acetate + CoA <=> AMP + Diphosphate + Acetyl-CoA (R00235, EC 6.2.1.1). Catalysed by acetyl-CoA synthetase: ACSS1 (133339035), 133340838, 133353299.
- Formate + Tetrahydrofolate <=> 10-Formyltetrahydrofolate. Tetrahydrofolate + Formate + ATP <=> ADP + Orthophosphate + 10-Formyltetrahydrofolate (R00943, EC 6.3.4.3). Catalysed by methylenetetrahydrofolate dehydrogenase (NADP+) / methenyltetrahydrofolate cyclohydrolase / formyltetrahydrofolate synthetase: MTHFD1 (133356259).
- 10-Formyltetrahydrofolate <=> 5,10-Methenyltetrahydrofolate. 5,10-Methenyltetrahydrofolate + H2O <=> 10-Formyltetrahydrofolate + H+ (R01655, EC 3.5.4.9). Catalysed by methylenetetrahydrofolate dehydrogenase (NADP+) / methenyltetrahydrofolate cyclohydrolase / formyltetrahydrofolate synthetase: MTHFD1.
- 5,10-Methenyltetrahydrofolate <=> 5,10-Methylenetetrahydrofolate. 5,10-Methylenetetrahydrofolate + NADP+ <=> 5,10-Methenyltetrahydrofolate + NADPH (R01220, EC 1.5.1.5). Catalysed by methylenetetrahydrofolate dehydrogenase (NADP+) / methenyltetrahydrofolate cyclohydrolase / formyltetrahydrofolate synthetase: MTHFD1.
- (2R)-3-Sulfolactate <=> 3-Sulfopyruvate. (2R)-3-Sulfolactate + NAD+ <=> 3-Sulfopyruvate + NADH + H+ (R07136, EC 1.1.1.37). Catalysed by malate dehydrogenase: MDH1; malate dehydrogenase: MDH2.
- 3-Oxopropanoate <=> Acetyl-CoA. 3-Oxopropanoate + CoA + NAD+ <=> Acetyl-CoA + CO2 + NADH + H+ (R00705, EC 1.2.1.18, 1.2.1.27). Catalysed by malonate-semialdehyde dehydrogenase (acetylating) / methylmalonate-semialdehyde dehydrogenase: ALDH6A1 (133362540).
- 3-Oxopropanoate <=> Acetyl-CoA. 3-Oxopropanoate + CoA + NADP+ <=> Acetyl-CoA + CO2 + NADPH + H+ (R00706, EC 1.2.1.18). Catalysed by malonate-semialdehyde dehydrogenase (acetylating) / methylmalonate-semialdehyde dehydrogenase: ALDH6A1.
- D-Fructose 6-phosphate <=> D-Fructose 1,6-bisphosphate. ATP + D-Fructose 6-phosphate <=> ADP + D-Fructose 1,6-bisphosphate (R00756, EC 2.7.1.11). Catalysed by 6-phosphofructokinase 1: 133344897, 133345866, 133349662.
- (S)-Malate <=> Pyruvate + CO2. (S)-Malate + NADP+ <=> Pyruvate + CO2 + NADPH + H+ (R00216, EC 1.1.1.40). Catalysed by malate dehydrogenase (oxaloacetate-decarboxylating)(NADP+): 133350376, 133351450.
- Sulfate <=> Adenylyl sulfate. ATP + Sulfate <=> Diphosphate + Adenylyl sulfate (R00529, EC 2.7.7.4). Catalysed by 3'-phosphoadenosine 5'-phosphosulfate synthase: 133359479, 133359668.
- Adenylyl sulfate <=> 3'-Phosphoadenylyl sulfate. ATP + Adenylyl sulfate <=> ADP + 3'-Phosphoadenylyl sulfate (R00509, EC 2.7.1.25). Catalysed by 3'-phosphoadenosine 5'-phosphosulfate synthase: 133359479, 133359668.
- Acetaldehyde <=> Acetate. Acetaldehyde + NAD+ + H2O <=> Acetate + NADH + H+ (R00710, EC 1.2.1.3). Catalysed by aldehyde dehydrogenase (NAD+): ALDH16A1 (133342108), 133348531; aldehyde dehydrogenase family 9 member A1: ALDH9A1 (133341845); aldehyde dehydrogenase family 7 member A1: ALDH7A1 (133343748).
- Ethylene oxide <=> Ethylene glycol. Ethylene oxide + H2O <=> Ethylene glycol (R05842, EC 3.3.2.10). Catalysed by soluble epoxide hydrolase / lipid-phosphate phosphatase: EPHX2 (133353082).
- Glycolate <=> Glyoxylate. Glycolate + NADP+ <=> Glyoxylate + NADPH + H+ (R00465, EC 1.1.1.79). Catalysed by glyoxylate/hydroxypyruvate reductase: 133354439, 133354515.
- Glycolate <=> Glyoxylate. Glycolate + Oxygen <=> Glyoxylate + Hydrogen peroxide (R00475, EC 1.1.3.15). Catalysed by (S)-2-hydroxy-acid oxidase: HAO1 (133347369).
- Succinate <=> Succinyl-CoA. ITP + Succinate + CoA <=> IDP + Orthophosphate + Succinyl-CoA (R00727, EC 6.2.1.4). Catalysed by succinyl-CoA synthetase alpha subunit: SUCLG1 (133343476); succinyl-CoA synthetase beta subunit: SUCLG2 (133355398), 133357269, SUCLA2 (133357270).
- Fumarate + Acetoacetate <=> 4-Fumarylacetoacetate. Acetoacetate + Fumarate <=> 4-Fumarylacetoacetate + H2O (R01364, EC 3.7.1.2). Catalysed by fumarylacetoacetase: FAH (133341279).
- Pyruvate <=> Phosphoenolpyruvate. ATP + Pyruvate <=> ADP + Phosphoenolpyruvate (R00200, EC 2.7.1.40). Catalysed by pyruvate kinase: 133350044, 133355134, 133355248.
- Pyruvate <=> Acetyl-CoA. Pyruvate + CoA + NAD+ <=> Acetyl-CoA + CO2 + NADH + H+ (R00209, EC 1.2.1.104). Catalysed by pyruvate dehydrogenase E1 component subunit beta: PDHB (133356461); dihydrolipoyl dehydrogenase: DLD (133351773); pyruvate dehydrogenase E2 component (dihydrolipoyllysine-residue acetyltransferase): 133339247, 133358575.
- Succinate semialdehyde <=> Succinate. Succinate semialdehyde + NAD+ + H2O <=> Succinate + NADH + H+ (R00713, EC 1.2.1.24). Catalysed by succinate-semialdehyde dehydrogenase: ALDH5A1 (133340858).
- Oxaloacetate <=> Phosphoenolpyruvate. GTP + Oxaloacetate <=> GDP + Phosphoenolpyruvate + CO2 (R00431, EC 4.1.1.32). Catalysed by phosphoenolpyruvate carboxykinase (GTP): 133354919.
- Oxaloacetate <=> Phosphoenolpyruvate. ITP + Oxaloacetate <=> IDP + Phosphoenolpyruvate + CO2 (R00726, EC 4.1.1.32). Catalysed by phosphoenolpyruvate carboxykinase (GTP): 133354919.
- L-Glutamate <=> 2-Oxoglutarate. L-Glutamate + NAD+ + H2O <=> 2-Oxoglutarate + Ammonia + NADH + H+ (R00243, EC 1.4.1.3). Catalysed by glutamate dehydrogenase (NAD(P)+): GLUD1, 133354333.
- 2-Oxoglutarate <=> Succinyl-CoA. 2-Oxoglutarate + CoA + NAD+ <=> Succinyl-CoA + CO2 + NADH + H+ (R08549, EC 1.2.1.105). Catalysed by 2-oxoglutarate dehydrogenase E1 component: 133341899; dihydrolipoyl dehydrogenase: DLD; 2-oxoglutarate dehydrogenase E2 component (dihydrolipoamide succinyltransferase): DLST (133356381).
- L-Glutamate <=> 4-Aminobutanoate. L-Glutamate <=> 4-Aminobutanoate + CO2 (R00261, EC 4.1.1.15). Catalysed by glutamate decarboxylase: GAD1 (133349745).
- 4-Aminobutanoate <=> Succinate semialdehyde. 4-Aminobutanoate + 2-Oxoglutarate <=> Succinate semialdehyde + L-Glutamate (R01648, EC 2.6.1.19). Catalysed by 4-aminobutyrate aminotransferase / (S)-3-amino-2-methylpropionate transaminase: ABAT (133353595).
- L-Glutamate <=> L-Glutamyl-tRNA(Glu). tRNA(Glu) + L-Glutamate + ATP <=> L-Glutamyl-tRNA(Glu) + Diphosphate + AMP (R05578, EC 6.1.1.17). Catalysed by bifunctional glutamyl/prolyl-tRNA synthetase: EPRS1 (133347200).
- 5-Aminolevulinate <=> Porphobilinogen. 2 5-Aminolevulinate <=> Porphobilinogen + 2 H2O (R00036, EC 4.2.1.24). Catalysed by porphobilinogen synthase: ALAD (133361162).
- Porphobilinogen <=> Hydroxymethylbilane. 4 Porphobilinogen + H2O <=> Hydroxymethylbilane + 4 Ammonia (R00084, EC 2.5.1.61). Catalysed by hydroxymethylbilane synthase: HMBS (133342025).
- Isocitrate <=> 2-Oxoglutarate. Isocitrate + NAD+ <=> 2-Oxoglutarate + CO2 + NADH + H+ (R00709, EC 1.1.1.41). Catalysed by isocitrate dehydrogenase (NAD+): 133343801, 133351959, IDH3G (133355463).
- 3-Phospho-D-glycerate <=> 3-Phosphonooxypyruvate. 3-Phospho-D-glycerate + NAD+ <=> 3-Phosphonooxypyruvate + NADH + H+ (R01513, EC 1.1.1.95). Catalysed by D-3-phosphoglycerate dehydrogenase / 2-oxoglutarate reductase: PHGDH (133346061).
- L-Pipecolate <=> (S)-2,3,4,5-Tetrahydropyridine-2-carboxylate. L-Pipecolate + Oxygen <=> (S)-2,3,4,5-Tetrahydropyridine-2-carboxylate + Hydrogen peroxide (R02204, EC 1.5.3.7). Catalysed by sarcosine oxidase / L-pipecolate oxidase: PIPOX (133348356).
- L-2-Aminoadipate 6-semialdehyde <=> L-2-Aminoadipate. L-2-Aminoadipate 6-semialdehyde + NAD+ + H2O <=> L-2-Aminoadipate + NADH + H+ (R03102, EC 1.2.1.31). Catalysed by aldehyde dehydrogenase family 7 member A1: ALDH7A1.
- L-2-Aminoadipate 6-semialdehyde <=> L-2-Aminoadipate. L-2-Aminoadipate 6-semialdehyde + NADP+ + H2O <=> L-2-Aminoadipate + NADPH + H+ (R03103, EC 1.2.1.31). Catalysed by aldehyde dehydrogenase family 7 member A1: ALDH7A1.
- L-Serine <=> 5,10-Methylenetetrahydromethanopterin. L-Serine + 5,6,7,8-Tetrahydromethanopterin <=> 5,10-Methylenetetrahydromethanopterin + Glycine + H2O (R09099, EC 2.1.2.1). Catalysed by glycine hydroxymethyltransferase: SHMT1, SHMT2.
- 2-Phospho-D-glycerate <=> 3-Phospho-D-glycerate (R01518, EC 5.4.2.11). Catalysed by 2,3-bisphosphoglycerate-dependent phosphoglycerate mutase: 133343510; bisphosphoglycerate/phosphoglycerate mutase: BPGM (133343690).
- alpha-D-Glucose 6-phosphate <=> beta-D-Fructose 6-phosphate (R02740, EC 5.3.1.9). Catalysed by glucose-6-phosphate isomerase: 133340431, 133357919, 133357926, 133357939.
- 4-Maleylacetoacetate <=> 4-Fumarylacetoacetate (R03181, EC 5.2.1.2). Catalysed by maleylacetoacetate isomerase: GSTZ1 (133341337).
- 3-Fumarylpyruvate <=> Fumarate + Pyruvate. 3-Fumarylpyruvate + H2O <=> Fumarate + Pyruvate (R01085, EC 3.7.1.5). Catalysed by acylpyruvate hydrolase: FAHD1 (133343294).
- S-(Hydroxymethyl)glutathione <=> S-Formylglutathione. S-(Hydroxymethyl)glutathione + NAD+ <=> S-Formylglutathione + NADH + H+ (R06983, EC 1.1.1.284). Catalysed by S-(hydroxymethyl)glutathione dehydrogenase / alcohol dehydrogenase: ADH5 (133354362).
- S-Formylglutathione <=> Formate. S-Formylglutathione + H2O <=> Formate + Glutathione (R00527, EC 3.1.2.12). Catalysed by S-formylglutathione hydrolase: ESD (133357389).
- D-Gluconic acid <=> 6-Phospho-D-gluconate. ATP + D-Gluconic acid <=> ADP + 6-Phospho-D-gluconate (R01737, EC 2.7.1.12). Catalysed by gluconokinase: IDNK (133343755).
- Xanthine <=> Urate. Xanthine + NAD+ + H2O <=> Urate + NADH + H+ (R02103, EC 1.17.1.4). Catalysed by xanthine dehydrogenase/oxidase: 133341217, XDH (133341225), 133355247.
- Urate <=> 5-Hydroxyisourate. Urate + Oxygen + H2O <=> 5-Hydroxyisourate + Hydrogen peroxide (R02106, EC 1.7.3.3). Catalysed by urate oxidase: 133356464.
- Ammonia <=> L-Glutamine. ATP + L-Glutamate + Ammonia <=> ADP + Orthophosphate + L-Glutamine (R00253, EC 6.3.1.2). Catalysed by glutamine synthetase: GLUL (133354756).
- 1,3,7-Trimethyluric acid <=> 3,6,8-Trimethylallantoin. 1,3,7-Trimethyluric acid + Oxygen + 2 H2O <=> 3,6,8-Trimethylallantoin + CO2 + Hydrogen peroxide (R07981, EC 1.7.3.3). Catalysed by urate oxidase: 133356464.
- 3'-Phosphoadenylyl sulfate <=> Adenylyl sulfate. 3'-Phosphoadenylyl sulfate + H2O <=> Adenylyl sulfate + Orthophosphate (R00508, EC 3.1.3.7). Catalysed by 3'(2'), 5'-bisphosphate nucleotidase: 133347211; Golgi-resident PAP phosphatase: BPNT2 (133349180).
- Sulfite <=> Sulfate. Sulfite + Oxygen + H2O <=> Sulfate + Hydrogen peroxide (R00533, EC 1.8.3.1). Catalysed by sulfite oxidase: SUOX (133345889).
- Hydrogen sulfide <=> S-Sulfanylglutathione. Hydrogen sulfide + Glutathione + Quinone <=> S-Sulfanylglutathione + Hydroquinone (R11929, EC 1.8.5.8). Catalysed by eukaryotic sulfide quinone oxidoreductase: SQOR (133354075).
- S-Sulfanylglutathione <=> Sulfite. S-Sulfanylglutathione + Oxygen + H2O <=> Glutathione + Sulfite (R08678, EC 1.13.11.18). Catalysed by sulfur dioxygenase: ETHE1 (133342030).
- Methanethiol <=> Hydrogen sulfide. Methanethiol + Oxygen + H2O <=> Hydrogen sulfide + Formaldehyde + Hydrogen peroxide (R01851, EC 1.8.3.4). Catalysed by methanethiol oxidase: SELENBP1 (133354134).
- Thiosulfate <=> Sulfite. Thiosulfate + Cyanide ion <=> Sulfite + Thiocyanate (R01931, EC 2.8.1.1). Catalysed by thiosulfate/3-mercaptopyruvate sulfurtransferase: MPST (133345153).
- D-Glucose 1-phosphate <=> UDP-glucose. UTP + D-Glucose 1-phosphate <=> Diphosphate + UDP-glucose (R00289, EC 2.7.7.9). Catalysed by UTP--glucose-1-phosphate uridylyltransferase: 133341274, UGP2 (133356292).
- UDP-glucose <=> UDP-glucuronate. UDP-glucose + H2O + 2 NAD+ <=> UDP-glucuronate + 2 NADH + 2 H+ (R00286, EC 1.1.1.22). Catalysed by UDPglucose 6-dehydrogenase: UGDH (133342898), 133357757.
- O-Phospho-L-serine <=> L-Serine. O-Phospho-L-serine + H2O <=> L-Serine + Orthophosphate (R00582, EC 3.1.3.3). Catalysed by phosphoserine phosphatase: PSPH (133348880).
- Ethanol <=> Acetaldehyde. Ethanol + NADP+ <=> Acetaldehyde + NADPH + H+ (R00746, EC 1.1.1.2). Catalysed by alcohol dehydrogenase (NADP+): AKR1A1 (133351900).
- Ethanol <=> Acetaldehyde. Ethanol + NAD+ <=> Acetaldehyde + NADH + H+ (R00754, EC 1.1.1.1). Catalysed by S-(hydroxymethyl)glutathione dehydrogenase / alcohol dehydrogenase: ADH5.
- D-Fructose <=> D-Fructose 1-phosphate. ATP + D-Fructose <=> ADP + D-Fructose 1-phosphate (R00866, EC 2.7.1.3). Catalysed by ketohexokinase: KHK (133348894).
- D-Fructose 1-phosphate <=> Glycerone phosphate. D-Fructose 1-phosphate <=> Glycerone phosphate + D-Glyceraldehyde (R02568, EC 4.1.2.13). Catalysed by fructose-bisphosphate aldolase, class I: 133348527, 133348971.
- alpha-D-Glucose <=> beta-D-Glucose (R01602, EC 5.1.3.3). Catalysed by aldose 1-epimerase: GALM (133356158).
- D-Glucono-1,5-lactone <=> D-Gluconic acid. D-Glucono-1,5-lactone + H2O <=> D-Gluconic acid (R01519, EC 3.1.1.17). Catalysed by gluconolactonase: RGN (133357737).
- beta-D-Glucose <=> beta-D-Glucose 6-phosphate. ATP + beta-D-Glucose <=> ADP + beta-D-Glucose 6-phosphate (R01600, EC 2.7.1.1, 2.7.1.2). Catalysed by hexokinase: 133340363, 133343558; glucokinase: GCK (133343469).
- beta-D-Glucose <=> beta-D-Glucose 6-phosphate. beta-D-Glucose + ADP <=> beta-D-Glucose 6-phosphate + AMP (R09086, EC 2.7.1.147). Catalysed by ADP-dependent glucokinase: 133341378, ADPGK (133346424).
- alpha-D-Glucose <=> alpha-D-Glucose 6-phosphate. ATP + alpha-D-Glucose <=> ADP + alpha-D-Glucose 6-phosphate (R01786, EC 2.7.1.1, 2.7.1.2). Catalysed by hexokinase: 133340363, 133343558; glucokinase: GCK.
- alpha-D-Glucose <=> alpha-D-Glucose 6-phosphate. alpha-D-Glucose + ADP <=> alpha-D-Glucose 6-phosphate + AMP (R09085, EC 2.7.1.147). Catalysed by ADP-dependent glucokinase: 133341378, ADPGK.
- D-Glucose 1-phosphate <=> alpha-D-Glucose 6-phosphate (R00959, EC 5.4.2.2). Catalysed by phosphoglucomutase: PGM1 (133349268); phosphoglucomutase / phosphopentomutase: PGM2 (133343019).
- Butanoyl-CoA <=> Crotonoyl-CoA. Butanoyl-CoA + FAD <=> FADH2 + Crotonoyl-CoA (R01175, EC 1.3.8.1). Catalysed by butyryl-CoA dehydrogenase: ACADS (133348516).
- Benzoyl phosphate <=> Benzoate. Benzoyl phosphate + H2O <=> Benzoate + Orthophosphate (R01421, EC 3.6.1.7). Catalysed by acylphosphatase: ACYP2 (133341322), 133356364.
- D-Glucuronate <=> D-Glucuronate 1-phosphate. ATP + D-Glucuronate <=> ADP + D-Glucuronate 1-phosphate (R01476, EC 2.7.1.43). Catalysed by glucuronokinase: 133342416.
- Pyridoxamine <=> Pyridoxal. Pyridoxamine + H2O + Oxygen <=> Pyridoxal + Ammonia + Hydrogen peroxide (R01710, EC 1.4.3.5). Catalysed by pyridoxamine 5'-phosphate oxidase: PNPO (133344553).
- Pyridoxine <=> Pyridoxal. Pyridoxine + Oxygen <=> Pyridoxal + Hydrogen peroxide (R01711, EC 1.4.3.5). Catalysed by pyridoxamine 5'-phosphate oxidase: PNPO.
- L-Threonine <=> Glycine. L-Threonine <=> Glycine + Acetaldehyde (R00751, EC 4.1.2.48). Catalysed by threonine aldolase: 133345810, 133345850.
- (S)-Lactate <=> Pyruvate. (S)-Lactate + NAD+ <=> Pyruvate + NADH + H+ (R00703, EC 1.1.1.27). Catalysed by L-lactate dehydrogenase: 133350316, 133359874.
- epsilon-Caprolactone <=> 6-Hydroxyhexanoic acid. epsilon-Caprolactone + H2O <=> 6-Hydroxyhexanoic acid (R03751, EC 3.1.1.17). Catalysed by gluconolactonase: RGN.
- 6-Hydroxyhexanoic acid <=> Adipate semialdehyde. 6-Hydroxyhexanoic acid + NADP+ <=> Adipate semialdehyde + NADPH + H+ (R05231, EC 1.1.1.2). Catalysed by alcohol dehydrogenase (NADP+): AKR1A1.
- meso-2,6-Diaminoheptanedioate <=> L-Lysine. meso-2,6-Diaminoheptanedioate <=> L-Lysine + CO2 (R00451, EC 4.1.1.20). Catalysed by diaminopimelate decarboxylase: 133350182.
- 3-Hydroxy-3-(4-methylpent-3-en-1-yl)glutaryl-CoA <=> 7-Methyl-3-oxo-6-octenoyl-CoA. 3-Hydroxy-3-(4-methylpent-3-en-1-yl)glutaryl-CoA <=> 7-Methyl-3-oxo-6-octenoyl-CoA + Acetate (R08090, EC 4.1.3.4). Catalysed by hydroxymethylglutaryl-CoA lyase: 133353208.
- 3-Hydroxy-5-methylhex-4-enoyl-CoA <=> 5-Methyl-3-oxo-4-hexenoyl-CoA. 3-Hydroxy-5-methylhex-4-enoyl-CoA + NAD+ <=> 5-Methyl-3-oxo-4-hexenoyl-CoA + NADH + H+ (R08094, EC 1.1.1.35). Catalysed by 3-hydroxyacyl-CoA dehydrogenase: HADH.
- Protoanemonin <=> cis-Acetylacrylate. Protoanemonin + H2O <=> cis-Acetylacrylate (R05510, EC 3.1.1.45). Catalysed by carboxymethylenebutenolidase: 133344791, 133344855.
- cis-4-Carboxymethylenebut-2-en-4-olide <=> 2-Maleylacetate. cis-4-Carboxymethylenebut-2-en-4-olide + H2O <=> 2-Maleylacetate (R03893, EC 3.1.1.45). Catalysed by carboxymethylenebutenolidase: 133344791, 133344855.
- Chloroacetaldehyde <=> Chloroacetic acid. Chloroacetaldehyde + NAD+ + H2O <=> Chloroacetic acid + NADH + H+ (R05286, EC 1.2.1.3). Catalysed by aldehyde dehydrogenase (NAD+): ALDH16A1, 133348531.
- trans-3-Chloro-2-propene-1-ol <=> trans-3-Chloroallyl aldehyde. trans-3-Chloro-2-propene-1-ol + NAD+ <=> trans-3-Chloroallyl aldehyde + NADH + H+ (R05233, EC 1.1.1.1). Catalysed by S-(hydroxymethyl)glutathione dehydrogenase / alcohol dehydrogenase: ADH5.
- trans-3-Chloroallyl aldehyde <=> trans-3-Chloroacrylic acid. trans-3-Chloroallyl aldehyde + H2O <=> trans-3-Chloroacrylic acid + 2 H+ (R05237, EC 1.2.1.3). Catalysed by aldehyde dehydrogenase (NAD+): ALDH16A1, 133348531.
- cis-3-Chloro-2-propene-1-ol <=> cis-3-Chloroallyl aldehyde. cis-3-Chloro-2-propene-1-ol + NAD+ <=> cis-3-Chloroallyl aldehyde + NADH + H+ (R05234, EC 1.1.1.1). Catalysed by S-(hydroxymethyl)glutathione dehydrogenase / alcohol dehydrogenase: ADH5.
- cis-3-Chloroallyl aldehyde <=> cis-3-Chloroacrylic acid. cis-3-Chloroallyl aldehyde + H2O <=> cis-3-Chloroacrylic acid + 2 H+ (R05238, EC 1.2.1.3). Catalysed by aldehyde dehydrogenase (NAD+): ALDH16A1, 133348531.
- cis-2-Chloro-4-carboxymethylenebut-2-en-1,4-olide <=> 2-Chloromaleylacetate. cis-2-Chloro-4-carboxymethylenebut-2-en-1,4-olide + H2O <=> 2-Chloromaleylacetate (R05511, EC 3.1.1.45). Catalysed by carboxymethylenebutenolidase: 133344791, 133344855.
- trans-4-Carboxymethylenebut-2-en-4-olide <=> 2-Maleylacetate. trans-4-Carboxymethylenebut-2-en-4-olide + H2O <=> 2-Maleylacetate (R06838, EC 3.1.1.45). Catalysed by carboxymethylenebutenolidase: 133344791, 133344855.
- 2,5-Dichloro-carboxymethylenebut-2-en-4-olide <=> 2,5-Dichloro-4-oxohex-2-enedioate. 2,5-Dichloro-carboxymethylenebut-2-en-4-olide + H2O <=> 2,5-Dichloro-4-oxohex-2-enedioate (R06835, EC 3.1.1.45). Catalysed by carboxymethylenebutenolidase: 133344791, 133344855.
- 1-Hydroxymethylnaphthalene <=> 1-Naphthaldehyde. 1-Hydroxymethylnaphthalene + NAD+ <=> 1-Naphthaldehyde + NADH + H+ (R06917, EC 1.1.1.1). Catalysed by S-(hydroxymethyl)glutathione dehydrogenase / alcohol dehydrogenase: ADH5.
- (2-Naphthyl)methanol <=> 2-Naphthaldehyde. (2-Naphthyl)methanol + NAD+ <=> 2-Naphthaldehyde + NADH + H+ (R06927, EC 1.1.1.1). Catalysed by S-(hydroxymethyl)glutathione dehydrogenase / alcohol dehydrogenase: ADH5.
- Citronellyl-CoA <=> Geranoyl-CoA. Citronellyl-CoA + Acceptor <=> Geranoyl-CoA + Reduced acceptor (R08089, EC 1.3.99.-). Catalysed by citronellyl-CoA dehydrogenase: 133361663.
- 5-Fluoromuconolactone <=> 2-Maleylacetate. 5-Fluoromuconolactone + H2O <=> 2-Maleylacetate + Hydrofluoric acid (R08120, EC 3.1.1.45). Catalysed by carboxymethylenebutenolidase: 133344791, 133344855.
- 4-Fluoromuconolactone <=> 2-Maleylacetate. 4-Fluoromuconolactone + H2O <=> 2-Maleylacetate + Hydrofluoric acid (R08121, EC 3.1.1.45). Catalysed by carboxymethylenebutenolidase: 133344791, 133344855.
- L-Fucose <=> L-Fucono-1,5-lactone. L-Fucose + NAD+ <=> L-Fucono-1,5-lactone + NADH + H+ (R08926, EC 1.1.1.122). Catalysed by D-threo-aldose 1-dehydrogenase: 133341778, 133342670.
- L-Fuconate <=> 2-Dehydro-3-deoxy-L-fuconate. L-Fuconate <=> 2-Dehydro-3-deoxy-L-fuconate + H2O (R03688, EC 4.2.1.68). Catalysed by L-fuconate dehydratase: 133349107.
- 2,3,5-Trichlorodienelactone <=> 2,3,5-Trichloromaleylacetate. 2,3,5-Trichlorodienelactone + H2O <=> 2,3,5-Trichloromaleylacetate (R09136, EC 3.1.1.45). Catalysed by carboxymethylenebutenolidase: 133344791, 133344855.
- 3-Chloro-2-methyldienelactone <=> 3-Chloro-2-methylmaleylacetate. 3-Chloro-2-methyldienelactone + H2O <=> 3-Chloro-2-methylmaleylacetate (R09220, EC 3.1.1.45). Catalysed by carboxymethylenebutenolidase: 133344791, 133344855.
- 2-Chloro-5-methyl-cis-dienelactone <=> 2-Chloro-5-methylmaleylacetate. 2-Chloro-5-methyl-cis-dienelactone + H2O <=> 2-Chloro-5-methylmaleylacetate (R09222, EC 3.1.1.45). Catalysed by carboxymethylenebutenolidase: 133344791, 133344855.

[Other genes on the map]
- AMACR (133354211): alpha-methylacyl-CoA racemase [K01796; EC 5.1.99.4]

This pathway is Microbial metabolism in diverse environments - Lethenteron reissneri (Far Eastern brook lamprey).
KEGG pathway lrj01120
Class: Pathway map

[Modules complete in this genome]
- Pentose phosphate pathway (Pentose phosphate cycle) (M00004)
- Pentose phosphate pathway, oxidative phase, glucose-6P => ribulose-5P (M00006)
- Pentose phosphate pathway, non-oxidative phase, fructose-6P => ribose-5P (M00007)
